One subsystem of AGORA2 Helicobacter pylori Hp A 9, a genome-scale metabolic model of Helicobacter pylori Hp A 9, version 2.01: 5 reactions and 8 genes.
Reactions are grouped by the subsystem they have in other AGORA2 strains.

- L-arginine + Water → Ornithine + Urea in the cytoplasm. Arginase (EC 3.5.3.1), encoded by AYS31_RS07480 or WP_000604502.1. Rhea 20572; KEGG R00551; MetaNetX MNXR95945.
- L-arginine + Glycine ⇌ guanidinoacetic acid + Ornithine in the cytoplasm. Glycine Amidinotransferase, Cytosolic (EC 2.1.4.1), encoded by AYS31_RS07720 or WP_001155152.1. MetaNetX MNXR100312.
- proton + Ornithine → Carbon dioxide + Putrescine in the cytoplasm. Ornithine Decarboxylase (EC 4.1.1.17), encoded by AYS31_RS01600 or WP_000483640.1. Rhea 22967; KEGG R00670; MetaNetX MNXR102209.
- S-Adenosylmethioninamine + Putrescine → 5-Methylthioadenosine + proton + Spermidine in the cytoplasm. Spermidine Synthase (EC 2.5.1.16), encoded by WP_001877392.1 or AYS31_RS03115. KEGG R01920; MetaNetX MNXR95860.
- L-Glutamate 5-semialdehyde → 1-Pyrroline-5-carboxylate + Water + proton in the cytoplasm. L-Glutamate 5-Semialdehyde Dehydratase (Spontaneous), no gene assigned. Rhea 28237; KEGG R03314; MetaNetX MNXR99897.

Genes: AYS31_RS07480, WP_000604502.1, AYS31_RS07720, WP_001155152.1, AYS31_RS01600, WP_000483640.1, WP_001877392.1, AYS31_RS03115

Subsystem: Urea cycle